One subsystem of AGORA2 Escherichia coli O104 H4 str TY 2482, a genome-scale metabolic model of Escherichia coli O104 H4 str TY 2482, version 2.01: 10 reactions and 15 genes.

1. Alanine Racemase, EC 5.1.1.1
   L-alanine ⇌ D-alanine  (cytosol)
   Genes: 1038844.18.226.peg or 1038844.18.3585.peg
   Rhea 20252; KEGG R00401; MetaNetX MNXR95693

2. D-alanine--D-alanine ligase (EC 6.3.2.4)
   2 D-alanine + ATP → ADP + D-Alanyl-D-alanine + H+ + phosphate  (cytosol)
   MetaNetX MNXR614

3. D-Amino acid dehydrogenase, EC 1.4.99.1
   D-alanine + FAD + H2O → FADH2 + Ammonium + Pyruvate  (cytosol)
   Genes: ECTY_RS0106050
   MetaNetX MNXR82105

4. Argininosuccinate Lyase, EC 4.3.2.1
   N(omega)-(L-Arginino)succinate ⇌ L-arginine + Fumarate  (cytosol)
   Genes: 1038844.18.186_25.peg or 1038844.18.3492_26.peg
   Rhea 24023; KEGG R01086; MetaNetX MNXR95948

5. Argininosuccinate Synthase, EC 6.3.4.5
   L-aspartate + ATP + L-citrulline → AMP + N(omega)-(L-Arginino)succinate + H+ + Diphosphate  (cytosol)
   Genes: 1038844.18.2599_23.peg
   Rhea 10935; KEGG R01954; MetaNetX MNXR95949

6. Asparagine Synthase (Glutamine-Hydrolysing), EC 6.3.5.4
   L-aspartate + ATP + L-glutamine + H2O → AMP + L-asparagine + L-glutamate + H+ + Diphosphate  (cytosol)
   Genes: 1038844.18.4711_11.peg
   Rhea 12231; KEGG R00578; MetaNetX MNXR96059

7. L-Asparagine Amidohydrolase / Cyanoamino Acid Metabolism / Nitrogen Metabolism Ec:3.5.1.1 Ec:3.5.1.38
   L-asparagine + H2O → L-aspartate + Ammonium  (cytosol)
   Genes: 1038844.18.2276_15.peg or 1038844.18.950_16.peg
   MetaNetX MNXR81754

8. asparagine synthetase, EC 6.3.1.1
   L-aspartate + ATP + Ammonium → AMP + L-asparagine + H+ + Diphosphate  (cytosol)
   Genes: 1038844.18.3278.peg
   MetaNetX MNXR81756

9. L-aspartase, EC 4.3.1.1
   L-aspartate → Fumarate + Ammonium  (cytosol)
   Genes: ECTY_RS0105215
   Rhea 16604; KEGG R00490; MetaNetX MNXR96099

10. Aspartate Transaminase, EC 2.6.1.1
   2-Oxoglutarate + L-aspartate ⇌ L-glutamate + Oxaloacetate  (cytosol)
   Genes: 1038844.18.3964.peg or 1038844.18.3965.peg or 1038844.18.5028.peg or 1038844.18.512.peg
   Rhea 21827; KEGG R00355; MetaNetX MNXR96079

Genes: 1038844.18.226.peg, 1038844.18.3585.peg, 1038844.18.186_25.peg, 1038844.18.3492_26.peg, 1038844.18.2599_23.peg, 1038844.18.4711_11.peg, 1038844.18.3278.peg, ECTY_RS0105215, 1038844.18.3964.peg, 1038844.18.3965.peg, 1038844.18.5028.peg, 1038844.18.512.peg, ECTY_RS0106050, 1038844.18.2276_15.peg, 1038844.18.950_16.peg

Subsystem: Alanine and aspartate metabolism